1302.83 (emmamglass/PATHGENN): Pantothenate and CoA biosynthesis
Organism: Streptococcus gordonii
12 reactions and 12 genes.
The model file names no subsystems; reactions are grouped by the subsystem or pathway that their identifiers have in BiGG, VMH, KEGG or MetaCyc, so a group may be only a fragment of its pathway.
Gene identifiers with a prefix, such as sdz:Asd1617_00381, appear to be sequence matches in KEGG and can belong to other species.

reaction | equation | compartment | EC | gene rule | PMID
rxn37906_c: (R)-Pantoate:NADP+ 2-oxidoreductase | Pantoate + NADP <-> 2-Dehydropantoate + NADPH + H+ | cytosol | 1.1.1.169 | sdz:Asd1617_00381 or dap:Dacet_2266 | -
rxn33164_c: Acetolactate Synthase | 2 Pyruvate + H+ -> CO2 + ALCTT | cytosol | 2.2.1.6 | sgo:SGO_0527 or sgo:SGO_0526 | -
rxn33637_c: 2,3-Dihydroxy-3-Methylbutanoate:Nadp+ Oxidoreductase (Isomerizing) | ALCTT + NADPH + H+ <-> 2,3-Dihydroxy-isovalerate + NADP | cytosol | 1.1.1.86 | sgo:SGO_0528 | -
rxn32553_c: 2,3-Dihydroxy-3-methylbutanoate hydro-lyase | 2,3-Dihydroxy-isovalerate -> H2O + 3-Methyl-2-oxobutanoate | cytosol | 4.2.1.9 | sgo:SGO_2064 | -
rxn06023_c: CoA:apo-[acyl-carrier-protein] pantetheinephosphotransferase | apo-ACP + CoA <-> ACP + Adenosine 3-5-bisphosphate | cytosol | 2.7.8.-, 2.7.8.7 | sgo:SGO_0417 | -
rxn02128_c: ATP:pantothenate 4'-phosphotransferase | Pantetheine + ATP <-> Phosphopantetheine + ADP + H+ | cytosol | 2.7.1.33, 2.7.1.34 | sgo:SGO_1077 | -
rxn32643_c: Pantetheine-Phosphate Adenylyltransferase | ATP + Phosphopantetheine -> Dephospho-CoA + PPi | cytosol | 2.7.7.3 | sgo:SGO_0651 | -
rxn33067_c: Dephospho-Coa Kinase | ATP + Dephospho-CoA -> ADP + CoA + H+ | cytosol | 2.7.1.24 | sgo:SGO_0716 | -
rxn12510_c: ATP:pantothenate 4'-phosphotransferase | PAN + ATP <-> ADP + H+ + 4-phosphopantothenate | cytosol | 2.7.1.33 | sgo:SGO_1077 | -
rxn09177_c: (R)-4'-Phosphopantothenate:L-Cysteine Ligase | 4-phosphopantothenate + CTP + L-Cysteine -> PPi + CMP + 2 H+ + (R)-4'-Phosphopantothenoyl-L-cysteine | cytosol | 6.3.2.5 | sgo:SGO_1212 | -
rxn02341_c: N-[(R)-4'-Phosphopantothenoyl]-L-cysteine carboxy-lyase | (R)-4'-Phosphopantothenoyl-L-cysteine + H+ -> Phosphopantetheine + CO2 | cytosol | 4.1.1.36 | sgo:SGO_1213 | -
rxn03047_c: ATP:pantothenate 4'-phosphotransferase | N-Pantothenoylcysteine + ATP <-> ADP + H+ + (R)-4'-Phosphopantothenoyl-L-cysteine | cytosol | 2.7.1.33 | sgo:SGO_1077 | -